Cardiolipin Biosynthesis CL(18:4(6Z,9Z,12Z,15Z)/20:5(5Z,8Z,11Z,14Z,17Z)/22:5(7Z,10Z,13Z,16Z,19Z)/22:5(7Z,10Z,13Z,16Z,19Z)) (SMP0660997)

Organism: Rattus norvegicus
Category: Metabolite Pathway / Metabolic

Description
Cardiolipin (CL) is an important component of the inner mitochondrial membrane where it constitutes about 20% of the total lipid composition. It is essential for the optimal function of numerous enzymes that are involved in mitochondrial energy metabolism (Wikipedia). Cardiolipin biosynthesis occurs mainly in the mitochondria, but there also exists an alternative synthesis route for CDP-diacylglycerol that takes place in the endoplasmic reticulum. This second route may supplement this pathway. All membrane-localized enzymes are coloured dark green in the image. First, dihydroxyacetone phosphate (or glycerone phosphate) from glycolysis is used by the cytosolic enzyme glycerol-3-phosphate dehydrogenase [NAD(+)] to synthesize sn-glycerol 3-phosphate. Second, the mitochondrial outer membrane enzyme glycerol-3-phosphate acyltransferase esterifies an acyl-group to the sn-1 position of sn-glycerol 3-phosphate to form 1-acyl-sn-glycerol 3-phosphate (lysophosphatidic acid or LPA). Third, the enzyme 1-acyl-sn-glycerol-3-phosphate acyltransferase converts LPA into phosphatidic acid (PA or 1,2-diacyl-sn-glycerol 3-phosphate) by esterifying an acyl-group to the sn-2 position of the glycerol backbone. PA is then transferred to the inner mitochondrial membrane to continue cardiolipin synthesis. Fourth, magnesium-dependent phosphatidate cytidylyltransferase catalyzes the conversion of PA into CDP-diacylglycerol. Fifth, CDP-diacylglycerol--glycerol-3-phosphate 3-phosphatidyltransferase synthesizes phosphatidylglycerophosphate (PGP). Sixth, phosphatidylglycerophosphatase and protein-tyrosine phosphatase dephosphorylates PGP to form phosphatidylglycerol (PG). Last, cardiolipin synthase catalyzes the synthesis of cardiolipin by transferring a phosphatidyl group from a second CDP-diacylglycerol to PG. It requires a divalent metal cation cofactor.

References
PMID 15057822, PMID 22673903, PMID 15489334, PMID 15632090